One subsystem of Roseobacter-litoralis-strain-B14 (27410/27410-2020-group-project-group11_-roseobacter), a genome-scale metabolic model of Roseobacter litoralis: 61 reactions and 43 genes.
The model file names no subsystems; reactions are grouped by the subsystem or pathway that their identifiers have in BiGG, VMH, KEGG or MetaCyc, so a group may be only a fragment of its pathway.

1. Acyl-CoA dehydrogenase (butanoyl-CoA), EC 1.3.99.3
   Butanoyl-CoA + FAD <=> Crotonoyl-CoA + FADH2  (cytosol)
   Genes: WP_187428513.1 or WP_187429028.1 or WP_187429085.1 or WP_187429127.1 or WP_187429460.1 or WP_187432240.1

2. 3-hydroxyacyl-CoA dehydratase (3-hydroxybutanoyl-CoA), EC 4.2.1.55
   (S)-3-Hydroxybutanoyl-CoA <=> Crotonoyl-CoA + H2O  (cytosol)
   Genes: WP_187428512.1 or WP_187428560.1 or WP_187429173.1 or WP_187430554.1 or WP_187431715.1 or WP_187432239.1

3. Acyl-CoA dehydrogenase (hexanoyl-CoA), EC 1.3.99.3
   FAD + Hexanoyl-CoA (n-C6:0CoA) <=> FADH2 + Trans-Hex-2-enoyl-CoA  (cytosol)
   Genes: WP_187428513.1 or WP_187429028.1 or WP_187429085.1 or WP_187429127.1 or WP_187429460.1 or WP_187432240.1

4. 3-hydroxyacyl-CoA dehydratase (3-hydroxyhexanoyl-CoA), EC 4.2.1.74
   (S)-3-Hydroxyhexanoyl-CoA <=> H2O + Trans-Hex-2-enoyl-CoA  (cytosol)
   Genes: WP_187428512.1 or WP_187428560.1 or WP_187429173.1 or WP_187430554.1 or WP_187431715.1

5. Acyl-CoA dehydrogenase (octanoyl-CoA), EC 1.3.99.3
   FAD + Octanoyl-CoA (n-C8:0CoA) <=> FADH2 + Trans-Oct-2-enoyl-CoA  (cytosol)
   Genes: WP_187428513.1 or WP_187429028.1 or WP_187429127.1 or WP_187429460.1 or WP_187432240.1

6. 3-hydroxyacyl-CoA dehydratase (3-hydroxyoctanoyl-CoA), EC 4.2.1.74
   (S)-3-Hydroxyoctanoyl-CoA <=> H2O + Trans-Oct-2-enoyl-CoA  (cytosol)
   Genes: WP_187428512.1 or WP_187428560.1 or WP_187429173.1 or WP_187430554.1 or WP_187431715.1

7. Acyl-CoA dehydrogenase (dodecanoyl-CoA), EC 1.3.99.3
   Dodecanoyl-CoA (n-C12:0CoA) + FAD => Trans-Dodec-2-enoyl-CoA + FADH2  (cytosol)
   Genes: WP_187428513.1 or WP_187429028.1 or WP_187429127.1 or WP_187429460.1 or WP_187432240.1

8. 3-hydroxyacyl-CoA dehydratase (3-hydroxydodecanoyl-CoA), EC 4.2.1.74
   (S)-3-Hydroxydodecanoyl-CoA <=> Trans-Dodec-2-enoyl-CoA + H2O  (cytosol)
   Genes: WP_187428512.1 or WP_187428560.1 or WP_187429173.1 or WP_187430554.1 or WP_187431715.1

9. Acyl-CoA dehydrogenase (tetradecanoyl-CoA), EC 1.3.99.3
   FAD + Tetradecanoyl-CoA (n-C14:0CoA) <=> FADH2 + Trans-Tetradec-2-enoyl-CoA  (cytosol)
   Genes: WP_187428513.1 or WP_187429028.1 or WP_187429127.1 or WP_187429460.1 or WP_187432240.1

10. 3-cis-2-trans-enoyl-CoA isomerase, EC 5.3.3.8
   Tetradecenoyl-CoA (n-C14:1CoA) <=> Trans-Tetradec-2-enoyl-CoA  (cytosol)
   Genes: WP_187428512.1 or WP_187428560.1 or WP_187429173.1 or WP_187432381.1

11. 3-hydroxyacyl-CoA dehydratase (3-hydroxytetradecanoyl-CoA), EC 4.2.1.74
   (S)-3-Hydroxytetradecanoyl-CoA <=> H2O + Trans-Tetradec-2-enoyl-CoA  (cytosol)
   Genes: WP_187428512.1 or WP_187428560.1 or WP_187429173.1 or WP_187430554.1 or WP_187431715.1

12. Acyl-CoA dehydrogenase (octadecanoyl-CoA)
   FAD + Stearoyl-CoA (n-C18:0CoA) <=> FADH2 + Trans-Octadec-2-enoyl-CoA  (cytosol)
   Genes: WP_187428513.1 or WP_187429028.1 or WP_187429127.1 or WP_187429460.1 or WP_187432240.1

13. 3-cis-2-trans-enoyl-CoA isomerase, EC 5.3.3.8
   Octadecenoyl-CoA (n-C18:1CoA) <=> Trans-Octadec-2-enoyl-CoA  (cytosol)
   Genes: WP_187428512.1 or WP_187428560.1 or WP_187429173.1 or WP_187432381.1

14. 3-hydroxyacyl-CoA dehydratase (3-hydroxyoctadecanoyl-CoA), EC 4.2.1.134
   (S)-3-Hydroxyoctadecanoyl-CoA <=> H2O + Trans-Octadec-2-enoyl-CoA  (cytosol)
   Genes: WP_187428512.1 or WP_187428560.1 or WP_187429173.1 or WP_187430554.1

15. 3-cis-2-trans-enoyl-CoA isomerase, EC 5.3.3.8
   Hexadecenoyl-CoA (n-C16:1CoA) <=> Trans-Hexadec-2-enoyl-CoA  (cytosol)
   Genes: WP_187428512.1 or WP_187428560.1 or WP_187429173.1 or WP_187432381.1

16. Acyl-CoA dehydrogenase (hexadecanoyl-CoA), EC 1.3.99.3
   FAD + Palmitoyl-CoA (n-C16:0CoA) <=> FADH2 + Trans-Hexadec-2-enoyl-CoA  (cytosol)
   Genes: WP_187428513.1 or WP_187429028.1 or WP_187429127.1 or WP_187429460.1 or WP_187432240.1

17. 3-hydroxyacyl-CoA dehydratase (3-hydroxyhexadecanoyl-CoA), EC 4.2.1.74
   (S)-3-Hydroxyhexadecanoyl-CoA <=> H2O + Trans-Hexadec-2-enoyl-CoA  (cytosol)
   Genes: WP_187428512.1 or WP_187428560.1 or WP_187429173.1 or WP_187430554.1 or WP_187431715.1

18. Acetyl-CoA C-acetyltransferase, EC 2.3.1.9
   2 Acetyl-CoA <=> Acetoacetyl-CoA + CoA  (cytosol)
   Genes: WP_187428381.1 or WP_187429463.1 or WP_187432167.1

19. 3-hydroxyacyl-CoA dehydrogenase (acetoacetyl-CoA), EC 1.1.1.35
   Acetoacetyl-CoA + H+ + NADH <=> (S)-3-Hydroxybutanoyl-CoA + NAD+  (cytosol)
   Genes: WP_187429096.1 or WP_187430554.1 or WP_187432035.1

20. 3-hydroxyacyl-CoA dehydrogenase (acetoacetyl-CoA), EC 1.1.1.35
   (S)-3-Hydroxybutanoyl-CoA + NAD+ => Acetoacetyl-CoA + H+ + NADH  (cytosol)
   Genes: WP_187430554.1 or WP_187431697.1 or WP_187432239.1 or WP_187432381.1

21. 3-ketoacyl-CoA thiolase, EC 2.3.1.9
   Acetoacetyl-CoA + CoA => 2 Acetyl-CoA  (cytosol)
   Genes: WP_187428205.1

22. Acetyl-CoA C-acyltransferase (butanoyl-CoA) (r), EC 2.3.1.9
   Acetyl-CoA + Butanoyl-CoA <=> 3-Oxohexanoyl-CoA + CoA  (cytosol)
   Genes: WP_187429463.1 or WP_187432167.1

23. 3-hydroxyacyl-CoA dehydrogenase (3-oxohexanoyl-CoA), EC 1.1.1.35
   3-Oxohexanoyl-CoA + H+ + NADH <=> (S)-3-Hydroxyhexanoyl-CoA + NAD+  (cytosol)
   Genes: WP_187429096.1 or WP_187430554.1 or WP_187432035.1

24. 3-hydroxyacyl-CoA dehydrogenase (3-oxohexanoyl-CoA), EC 1.1.1.35
   (S)-3-Hydroxyhexanoyl-CoA + NAD+ => 3-Oxohexanoyl-CoA + H+ + NADH  (cytosol)
   Genes: WP_187430554.1 or WP_187431697.1 or WP_187432381.1

25. Acetyl-CoA C-acyltransferase (hexanoyl-CoA) (r), EC 2.3.1.9
   Acetyl-CoA + Hexanoyl-CoA (n-C6:0CoA) <=> 3-Oxooctanoyl-CoA + CoA  (cytosol)
   Genes: WP_187429463.1

26. 3-hydroxyacyl-CoA dehydrogenase (3-oxooctanoyl-CoA), EC 1.1.1.35
   3-Oxooctanoyl-CoA + H+ + NADH <=> (S)-3-Hydroxyoctanoyl-CoA + NAD+  (cytosol)
   Genes: WP_187429096.1 or WP_187430554.1 or WP_187432035.1

27. 3-hydroxyacyl-CoA dehydrogenase (3-oxooctanoyl-CoA), EC 1.1.1.35
   (S)-3-Hydroxyoctanoyl-CoA + NAD+ => 3-Oxooctanoyl-CoA + H+ + NADH  (cytosol)
   Genes: WP_187430554.1 or WP_187431697.1 or WP_187432381.1

28. Acetyl-CoA C-acyltransferase (octanoyl-CoA) (r), EC 2.3.1.9
   Acetyl-CoA + Octanoyl-CoA (n-C8:0CoA) <=> 3-Oxodecanoyl-CoA + CoA  (cytosol)
   Genes: WP_187429463.1

29. 3-hydroxyacyl-CoA dehydrogenase (3-oxodecanoyl-CoA), EC 1.1.1.35
   3-Oxodecanoyl-CoA + H+ + NADH <=> (S)-3-Hydroxydecanoyl-CoA + NAD+  (cytosol)
   Genes: WP_187429096.1 or WP_187430554.1 or WP_187432035.1

30. 3-hydroxyacyl-CoA dehydratase (3-hydroxydecanoyl-CoA), EC 4.2.1.74
   (S)-3-Hydroxydecanoyl-CoA <=> Trans-Dec-2-enoyl-CoA + H2O  (cytosol)
   Genes: WP_187428512.1 or WP_187428560.1 or WP_187429173.1 or WP_187430554.1 or WP_187431715.1

31. Acyl-CoA dehydrogenase (decanoyl-CoA), EC 1.3.99.3
   Decanoyl-CoA (n-C10:0CoA) + FAD <=> Trans-Dec-2-enoyl-CoA + FADH2  (cytosol)
   Genes: WP_187428513.1 or WP_187429028.1 or WP_187429127.1 or WP_187429460.1 or WP_187432240.1

32. 3-hydroxyacyl-CoA dehydrogenase (3-oxodecanoyl-CoA), EC 1.1.1.35
   (S)-3-Hydroxydecanoyl-CoA + NAD+ => 3-Oxodecanoyl-CoA + H+ + NADH  (cytosol)
   Genes: WP_187430554.1 or WP_187431697.1 or WP_187432381.1

33. Acetyl-CoA C-acyltransferase (dodecanoyl-CoA) (r), EC 2.3.1.9
   Acetyl-CoA + Dodecanoyl-CoA (n-C12:0CoA) <=> 3-Oxotetradecanoyl-CoA + CoA  (cytosol)
   Genes: WP_187429463.1

34. 3-hydroxyacyl-CoA dehydrogenase (3-oxotetradecanoyl-CoA), EC 1.1.1.35
   3-Oxotetradecanoyl-CoA + H+ + NADH <=> (S)-3-Hydroxytetradecanoyl-CoA + NAD+  (cytosol)
   Genes: WP_187429096.1 or WP_187430554.1 or WP_187432035.1

35. 3-hydroxyacyl-CoA dehydrogenase (3-oxotetradecanoyl-CoA), EC 1.1.1.35
   (S)-3-Hydroxytetradecanoyl-CoA + NAD+ => 3-Oxotetradecanoyl-CoA + H+ + NADH  (cytosol)
   Genes: WP_187430554.1 or WP_187431697.1 or WP_187432381.1

36. Acetyl-CoA C-acyltransferase (tetradecanoyl-CoA) (r), EC 2.3.1.9
   Acetyl-CoA + Tetradecanoyl-CoA (n-C14:0CoA) <=> 3-Oxohexadecanoyl-CoA + CoA  (cytosol)
   Genes: WP_187429463.1

37. 3-hydroxyacyl-CoA dehydrogenase (3-oxohexadecanoyl-CoA), EC 1.1.1.35
   3-Oxohexadecanoyl-CoA + H+ + NADH <=> (S)-3-Hydroxyhexadecanoyl-CoA + NAD+  (cytosol)
   Genes: WP_187429096.1 or WP_187430554.1 or WP_187432035.1

38. 3-hydroxyacyl-CoA dehydrogenase (3-oxohexadecanoyl-CoA), EC 1.1.1.35
   (S)-3-Hydroxyhexadecanoyl-CoA + NAD+ => 3-Oxohexadecanoyl-CoA + H+ + NADH  (cytosol)
   Genes: WP_187430554.1 or WP_187431697.1 or WP_187432381.1

39. Acetyl-CoA acyltransferase (hexadecanoyl-CoA), (r)
   3-Oxooctadecanoyl-CoA + CoA <=> Acetyl-CoA + Palmitoyl-CoA (n-C16:0CoA)  (cytosol)
   Genes: WP_187429463.1

40. Acetyl-CoA carboxylase, EC 6.4.1.2
   Acetyl-CoA + ATP + Bicarbonate => ADP + H+ + Malonyl-CoA + Phosphate  (cytosol)
   Genes: WP_187428783.1 or WP_187429244.1 or (WP_187428654.1 and WP_187428783.1) or (WP_187428164.1 and WP_187428782.1 and WP_187428783.1) or (WP_187428164.1 and WP_187428783.1 and WP_187429317.1) or (WP_187428164.1 and WP_187428782.1 and WP_187428783.1 and WP_187429317.1)

41. Malonyl-CoA-ACP transacylase, EC 2.3.1.86
   Acyl carrier protein + Malonyl-CoA <=> CoA + Malonyl-[acyl-carrier protein]  (cytosol)
   Genes: WP_187429214.1 or WP_187429216.1 or (WP_187429214.1 and WP_187429216.1)

42. Fatty acid biosynthesis (n-C12:0)
   Acetoacetyl-ACP + 14 H+ + 4 Malonyl-[acyl-carrier protein] + 10 NADPH => 4 Acyl carrier protein + 4 CO2 + Dodecanoyl-ACP (n-C12:0ACP) + 5 H2O + 10 NADP+  (cytosol)
   Genes: (WP_187429212.1 and WP_187429215.1 and WP_187429425.1 and WP_187429931.1) or (WP_187429212.1 and WP_187429215.1 and WP_187429931.1 and WP_187430052.1) or (WP_187429215.1 and WP_187429425.1 and WP_187429426.1 and WP_187429931.1) or (WP_187429215.1 and WP_187429426.1 and WP_187429931.1 and WP_187430052.1)

43. Acetyl-CoA ACP transacylase, EC 2.3.1.86
   Acyl carrier protein + Acetyl-CoA <=> Acetyl-ACP + CoA  (cytosol)
   Genes: WP_187429212.1 or WP_187429426.1 or WP_187431690.1 or (WP_187429019.1 and WP_187429214.1) or (WP_187429214.1 and WP_187431690.1)

44. Beta-ketoacyl-ACP synthase, EC 2.3.1.86
   Acetyl-ACP + H+ + Malonyl-[acyl-carrier protein] => Acyl carrier protein + Acetoacetyl-ACP + CO2  (cytosol)
   Genes: WP_187429019.1 or WP_187429212.1 or WP_187429426.1 or WP_187430751.1 or WP_187431690.1 or (WP_187430751.1 and WP_187431690.1)

45. Fatty acid biosynthesis (n-C14:0)
   Acetoacetyl-ACP + 17 H+ + 5 Malonyl-[acyl-carrier protein] + 12 NADPH => 5 Acyl carrier protein + 5 CO2 + 6 H2O + Myristoyl-ACP (n-C14:0ACP) + 12 NADP+  (cytosol)
   Genes: (WP_187428723.1 and WP_187429931.1 and WP_187430052.1) or (WP_187429212.1 and WP_187429215.1 and WP_187429425.1 and WP_187429931.1) or (WP_187429212.1 and WP_187429215.1 and WP_187429931.1 and WP_187430052.1) or (WP_187429215.1 and WP_187429425.1 and WP_187429426.1 and WP_187429931.1) or (WP_187429215.1 and WP_187429426.1 and WP_187429931.1 and WP_187430052.1)

46. Phosphatidic acid synthase (Ecoli)
   Glycerol 3-phosphate + 0.14 Cis-hexadec-9-enoyl-[acyl-carrier protein] (n-C16:1) + 0.04 Myristoyl-ACP (n-C14:0ACP) + Cis-octadec-11-enoyl-[acyl-carrier protein] (n-C18:1) + 0.72 Palmitoyl-ACP (n-C16:0ACP) + 0.1 Cis-tetradec-7-enoyl-[acyl-carrier protein] (n-C14:1) => 2 Acyl carrier protein + 0.02 Phosphatidate (E.coli)  (cytosol)
   Genes: WP_187430500.1

47. CDP-Diacylglycerol synthetase (Ecoli)
   CTP + H+ + 0.02 Phosphatidate (E.coli) <=> Diphosphate + 0.02 CDPdiacylglycerol (E coli)  (cytosol)
   Genes: WP_187430057.1

48. Phosphatidylglycerol synthase (Ecoli)
   Glycerol 3-phosphate + 0.02 CDPdiacylglycerol (E coli) <=> CMP + H+ + 0.02 Phosphatidylglycerophosphate (Ecoli)  (cytosol)
   Genes: WP_187431069.1

49. Phosphatidylglycerol phosphate phosphatase (Ecoli), EC 3.1.3.27
   H2O + 0.02 Phosphatidylglycerophosphate (Ecoli) => Phosphate + 0.02 Phosphatidylglycerol (Ecoli)  (cytosol)

50. Fatty acid biosynthesis (n-C14:1)
   Acetoacetyl-ACP + 16 H+ + 5 Malonyl-[acyl-carrier protein] + 11 NADPH => 5 Acyl carrier protein + 5 CO2 + 6 H2O + 11 NADP+ + Cis-tetradec-7-enoyl-[acyl-carrier protein] (n-C14:1)  (cytosol)
   Genes: WP_187429215.1 and WP_187429425.1 and WP_187429426.1 and WP_187429931.1 and WP_187430052.1

51. Fatty acid biosynthesis (n-C16:0)
   Acetoacetyl-ACP + 20 H+ + 6 Malonyl-[acyl-carrier protein] + 14 NADPH => 6 Acyl carrier protein + 6 CO2 + 7 H2O + 14 NADP+ + Palmitoyl-ACP (n-C16:0ACP)  (cytosol)
   Genes: (WP_187428723.1 and WP_187429931.1 and WP_187430052.1) or (WP_187429212.1 and WP_187429215.1 and WP_187429425.1 and WP_187429931.1) or (WP_187429212.1 and WP_187429215.1 and WP_187429931.1 and WP_187430052.1) or (WP_187429215.1 and WP_187429425.1 and WP_187429426.1 and WP_187429931.1) or (WP_187429215.1 and WP_187429426.1 and WP_187429931.1 and WP_187430052.1)

52. Fatty acid biosynthesis (n-C16:1)
   Acetoacetyl-ACP + 19 H+ + 6 Malonyl-[acyl-carrier protein] + 13 NADPH => 6 Acyl carrier protein + 6 CO2 + 7 H2O + Cis-hexadec-9-enoyl-[acyl-carrier protein] (n-C16:1) + 13 NADP+  (cytosol)
   Genes: WP_187429215.1 and WP_187429425.1 and WP_187429426.1 and WP_187429931.1 and WP_187430052.1

53. Fatty acid biosynthesis (n-C18:1)
   Acetoacetyl-ACP + 22 H+ + 7 Malonyl-[acyl-carrier protein] + 15 NADPH => 7 Acyl carrier protein + 7 CO2 + 8 H2O + 15 NADP+ + Cis-octadec-11-enoyl-[acyl-carrier protein] (n-C18:1)  (cytosol)
   Genes: (WP_187428723.1 and WP_187429931.1 and WP_187430052.1) or (WP_187429212.1 and WP_187429215.1 and WP_187429425.1 and WP_187429426.1 and WP_187429931.1 and WP_187430052.1)

54. 3-hydroxy-myristoyl-ACP synthesis
   Dodecanoyl-ACP (n-C12:0ACP) + 2 H+ + Malonyl-[acyl-carrier protein] + NADPH => (R)-3-Hydroxytetradecanoyl-[acyl-carrier protein] + Acyl carrier protein + CO2 + NADP+  (cytosol)
   Genes: (WP_187429212.1 and WP_187429215.1) or (WP_187429215.1 and WP_187429426.1) or (WP_187430751.1 and WP_187431690.1) or (WP_187430751.1 and WP_187431214.1 and WP_187431690.1) or (WP_187430751.1 and WP_187431690.1 and WP_187432166.1)

55. Beta-ketoacyl-ACP synthase (2), EC 2.3.1.180
   Acetyl-CoA + H+ + Malonyl-[acyl-carrier protein] => Acetoacetyl-ACP + CO2 + CoA  (cytosol)
   Genes: WP_187429019.1 or WP_187429212.1 or WP_187431690.1 or (WP_187430751.1 and WP_187431690.1)

56. Malonyl-ACP decarboxylase, EC 4.1.1.87
   H+ + Malonyl-[acyl-carrier protein] => Acetyl-ACP + CO2  (cytosol)
   Genes: WP_187429212.1 or WP_187429426.1 or WP_187430751.1 or WP_187431690.1

57. Acetyl-CoA C-acyltransferase (decanoyl-CoA) (r), EC 2.3.1.9
   3-Oxododecanoyl-CoA + CoA => Acetyl-CoA + Decanoyl-CoA (n-C10:0CoA)  (cytosol)
   Genes: WP_187429463.1

58. 3-hydroxyacyl-CoA dehydrogenase (3-oxododecanoyl-CoA), EC 1.1.1.35
   3-Oxododecanoyl-CoA + H+ + NADH <=> (S)-3-Hydroxydodecanoyl-CoA + NAD+  (cytosol)
   Genes: WP_187429096.1 or WP_187430554.1 or WP_187432035.1

59. 3-hydroxyacyl-CoA dehydrogenase (3-oxododecanoyl-CoA), EC 1.1.1.35
   (S)-3-Hydroxydodecanoyl-CoA + NAD+ => 3-Oxododecanoyl-CoA + H+ + NADH  (cytosol)
   Genes: WP_187430554.1 or WP_187431697.1 or WP_187432381.1

60. 3-hydroxyacyl-CoA dehydrogenase (3-oxooctadecanoyl-CoA), peroxisomal, EC 1.1.1.35
   3-Oxooctadecanoyl-CoA + H+ + NADH <=> (S)-3-Hydroxyoctadecanoyl-CoA + NAD+  (cytosol)
   Genes: WP_187429096.1 or WP_187430554.1 or WP_187432035.1

61. 3-hydroxyacyl-CoA dehydrogenase (3-oxooctadecanoyl-CoA), EC 1.1.1.35
   (S)-3-Hydroxyoctadecanoyl-CoA + NAD+ => 3-Oxooctadecanoyl-CoA + H+ + NADH  (cytosol)
   Genes: WP_187430554.1 or WP_187432381.1

Subsystem: Membrane Lipid Metabolism